Alanine and Aspartate Metabolism in Homo sapiens
Subsystem of enterocyte_VMH_v2 (Anna-cell/mimeco), a genome-scale metabolic model of Homo sapiens. It holds 4 reactions and 5 genes.
The model file names no subsystems; reactions are grouped by the subsystem or pathway that their identifiers have in BiGG, VMH, KEGG or MetaCyc, so a group may be only a fragment of its pathway.

1. L-alanine transaminase, EC 2.6.1.2
   2-Oxoglutarate + L-alanine ⇌ L-glutamate(1-) + pyruvate  (cytosol)
   Genes: GPT or GPT2

2. aspartate transaminase, EC 2.6.1.1
   2-Oxoglutarate + L-aspartate(1-) ⇌ L-glutamate(1-) + Oxaloacetate  (cytosol)
   Genes: GOT1

3. aspartate transaminase, EC 2.6.1.1
   2-Oxoglutarate + L-aspartate(1-) ⇌ L-glutamate(1-) + Oxaloacetate  (mitochondrion)
   Genes: GOT2

4. D-aspartate oxidase, peroxisomal, EC 1.4.3.1, 1.4.3.15
   D-aspartate(1-) + O2 + H2O → Hydrogen peroxide + Ammonium + Oxaloacetate  (peroxisome)
   Genes: DDO or DDO

Genes: GPT, GPT2, GOT1, GOT2, DDO